139.96 (emmamglass/Bacterial_Pathogens_GENRE_Database): Cysteine and methionine metabolism
Organism: Borreliella burgdorferi
8 reactions and 9 genes.
The model file names no subsystems; reactions are grouped by the subsystem or pathway that their identifiers have in BiGG, VMH, KEGG or MetaCyc, so a group may be only a fragment of its pathway.
The model names genes by KEGG entries, such as bchi:OY14_02915. These are probably homologs, not this organism's own genes.

- 5-Methylthioadenosine + H2O <=> 5-Methylthio-D-ribose + Adenine in the cytosol. 5'-methylthioadenosine nucleosidase (EC 3.2.2.16, 3.2.2.9), encoded by bchi:OY14_02915 or bbj:BbuJD1_0588 or baf:BAPKO_3026 or bbu:BB_0375.
- S-Adenosyl-homocysteine + H2O <=> S-Ribosylhomocysteine + Adenine in the cytosol. S-Adenosyl-L-homocysteine homocysteinylribohydrolase (EC 3.2.2.9), encoded by bchi:OY14_02915 or bbj:BbuJD1_0588 or baf:BAPKO_3026 or bbu:BB_0375.
- S-Ribosylhomocysteine => N-(3-Oxododecanoyl)homoserine lactone + Homocysteine in the cytosol. S-(5-deoxy-D-ribos-5-yl)-L-homocysteine homocysteine-lyase[(4S)-4,5-dihydroxypentan-2,3-dione-forming] (EC 4.4.1.21), encoded by bbu:BB_0377.
- L-Methionine + H2O => 2-Oxobutyrate + MTTL + NH3 in the cytosol. L-Methionine methanethiol-lyase (deaminating) (EC 4.4.1.11), encoded by cbi:CLJ_B0032.
- 3-Mercaptolactate + NAD <=> Mercaptopyruvate + NADH + H+ in the cytosol. 3-Mercaptolactate:NAD+ oxidoreductase (EC 1.1.1.27), encoded by bbz:BbuZS7_0087.
- H2O + ATP + L-Methionine => Phosphate + PPi + S-Adenosyl-L-methionine + H+ in the cytosol. Methionine Adenosyltransferase (EC 2.5.1.6), encoded by bbu:BB_0376.
- DNA cytosine + S-Adenosyl-L-methionine <=> DNA 5-methylcytosine + S-Adenosyl-homocysteine + H+ in the cytosol. DNA (cytosine-5-)-methyltransferase (EC 2.1.1.37), encoded by ank:AnaeK_3948.
- 2 GSH + L-Cystine <=> 2 L-Cysteine + Oxidized glutathione in the cytosol. Glutathione:L-Cystine Oxidoreductase (EC 1.8.4.4), no gene assigned.

Genes: bchi:OY14_02915, bbj:BbuJD1_0588, baf:BAPKO_3026, bbu:BB_0375, cbi:CLJ_B0032, ank:AnaeK_3948, bbz:BbuZS7_0087, bbu:BB_0376, bbu:BB_0377